One subsystem of Pseudomonas putida KT2440 (matthiaskoenig/cy3sbml), a genome-scale metabolic model of Pseudomonas putida KT2440: 27 reactions and 5 genes.

1. 3 Hydroxyacyl ACPCoA Transacylase
   (R)-3-Hydroxydecanoyl-[acyl-carrier protein] + CoA <=> Acyl carrier protein + (R)-Hydroxydecanoyl-CoA  (cytosol)
   Genes: PP_1408

2. 3 Hydroxyacyl ACPCoA Transacylase
   (R)-3-Hydroxydodecanoyl-[acyl-carrier protein] + CoA <=> Acyl carrier protein + (R)-3-Hydroxydodecanoyl-CoA  (cytosol)
   Genes: PP_1408

3. 3 Hydroxyacyl ACPCoA Transacylase
   (R)-3-hydroxy-cis-dodec-5-enoyl-[acyl-carrier protein] + CoA <=> Acyl carrier protein + (R)-Hydroxydodecanoyl-5-en-CoA  (cytosol)
   Genes: PP_1408

4. 3 Hydroxyacyl ACPCoA Transacylase
   (R)-3-Hydroxytetradecanoyl-[acyl-carrier protein] + CoA <=> Acyl carrier protein + (R)-3-hydroxytetradecanoyl-coa  (cytosol)
   Genes: PP_1408

5. 3 Hydroxyacyl ACPCoA Transacylase
   (R)-3-hydroxy-cis-myristol-7-eoyl-[acyl-carrier protein] + CoA <=> Acyl carrier protein + (R)-3-hydroxy-cis-myristol-7-eoyl-CoA  (cytosol)
   Genes: PP_1408

6. 3 Hydroxyacyl ACPCoA Transacylase
   (R)-3-Hydroxyhexanoyl-[acyl-carrier protein] + CoA <=> Acyl carrier protein + (R)-Hydroxyhexanoyl-CoA  (cytosol)
   Genes: PP_1408

7. 3 Hydroxyacyl ACPCoA Transacylase
   (R)-3-Hydroxyoctanoyl-[acyl-carrier protein] + CoA <=> Acyl carrier protein + (R)-Hydroxyoctanoyl-CoA  (cytosol)
   Genes: PP_1408

8. PHAPC80
   (R)-Hydroxyoctanoyl-CoA + Medium-chain length Polyhydroxyalkanoate growing. => C8:0-Medium-chain length Polyhydroxyalkanoate. + CoA  (cytosol)
   Genes: PP_5003 or PP_5005 or PP_5003

9. DPHAPC80
   C8:0-Medium-chain length Polyhydroxyalkanoate. + CoA => (R)-Hydroxyoctanoyl-CoA + Medium-chain length Polyhydroxyalkanoate growing.  (cytosol)
   Genes: PP_5004

10. 3R  3 Hydroxyacyl CoANADP oxidoreductase, EC 1.1.1.36
   3-Oxooctanoyl-CoA + H+ + NADPH <=> (R)-Hydroxyoctanoyl-CoA + NADP+  (cytosol)
   Genes: PP_1914

11. PHAPC100
   (R)-Hydroxydecanoyl-CoA + Medium-chain length Polyhydroxyalkanoate growing. => C10:0-Medium-chain length Polyhydroxyalkanoate. + CoA  (cytosol)
   Genes: PP_5005 or PP_5003

12. DPHAPC100
   C10:0-Medium-chain length Polyhydroxyalkanoate. + CoA => (R)-Hydroxydecanoyl-CoA + Medium-chain length Polyhydroxyalkanoate growing.  (cytosol)
   Genes: PP_5004

13. 3R  3 Hydroxyacyl CoANADP oxidoreductase, EC 1.1.1.36
   3-Oxodecanoyl-CoA + H+ + NADPH <=> (R)-Hydroxydecanoyl-CoA + NADP+  (cytosol)
   Genes: PP_1914

14. PHAPC120
   (R)-3-Hydroxydodecanoyl-CoA + Medium-chain length Polyhydroxyalkanoate growing. => C12:0-Medium-chain length Polyhydroxyalkanoate. + CoA  (cytosol)
   Genes: PP_5005 or PP_5003

15. DPHAPC120
   C12:0-Medium-chain length Polyhydroxyalkanoate. + CoA => (R)-3-Hydroxydodecanoyl-CoA + Medium-chain length Polyhydroxyalkanoate growing.  (cytosol)
   Genes: PP_5004

16. R  Hydroxyacyl CoANADP oxidoreductase
   3-Oxododecanoyl-CoA + H+ + NADPH <=> (R)-3-Hydroxydodecanoyl-CoA + NADP+  (cytosol)
   Genes: PP_1914

17. PHAPC121
   (R)-Hydroxydodecanoyl-5-en-CoA + Medium-chain length Polyhydroxyalkanoate growing. => C12:1-Medium-chain length Polyhydroxyalkanoate. + CoA  (cytosol)
   Genes: PP_5005 or PP_5003

18. DPHAPC121
   C12:1-Medium-chain length Polyhydroxyalkanoate. + CoA => (R)-Hydroxydodecanoyl-5-en-CoA + Medium-chain length Polyhydroxyalkanoate growing.  (cytosol)
   Genes: PP_5004

19. PHAPC140
   (R)-3-hydroxytetradecanoyl-coa + Medium-chain length Polyhydroxyalkanoate growing. => C14:0-Medium-chain length Polyhydroxyalkanoate. + CoA  (cytosol)
   Genes: PP_5003 or PP_5005

20. DPHAPC140
   C14:0-Medium-chain length Polyhydroxyalkanoate. + CoA => (R)-3-hydroxytetradecanoyl-coa + Medium-chain length Polyhydroxyalkanoate growing.  (cytosol)
   Genes: PP_5004

21. 3R  3 Hydroxyacyl CoANADP oxidoreductase, EC 1.1.1.36
   3-Oxotetradecanoyl-CoA + H+ + NADPH <=> (R)-3-hydroxytetradecanoyl-coa + NADP+  (cytosol)
   Genes: PP_1914

22. PHAPC141
   (R)-3-hydroxy-cis-myristol-7-eoyl-CoA + Medium-chain length Polyhydroxyalkanoate growing. => C14:1-Medium-chain length Polyhydroxyalkanoate. + CoA  (cytosol)
   Genes: PP_5003 or PP_5005

23. DPHAPC141
   C14:1-Medium-chain length Polyhydroxyalkanoate. + CoA => (R)-3-hydroxy-cis-myristol-7-eoyl-CoA + Medium-chain length Polyhydroxyalkanoate growing.  (cytosol)
   Genes: PP_5004

24. PHAPC60
   (R)-Hydroxyhexanoyl-CoA + Medium-chain length Polyhydroxyalkanoate growing. => C6:0-Medium-chain length Polyhydroxyalkanoate + CoA  (cytosol)
   Genes: PP_5003 or PP_5005

25. DPHAPC60
   C6:0-Medium-chain length Polyhydroxyalkanoate + CoA => (R)-Hydroxyhexanoyl-CoA + Medium-chain length Polyhydroxyalkanoate growing.  (cytosol)
   Genes: PP_5004

26. 3R  3 Hydroxyacyl CoANADP oxidoreductase, EC 1.1.1.36
   3-Oxohexanoyl-CoA + H+ + NADPH <=> (R)-Hydroxyhexanoyl-CoA + NADP+  (cytosol)
   Genes: PP_1914

27. PHA
   C10:0-Medium-chain length Polyhydroxyalkanoate. + C12:0-Medium-chain length Polyhydroxyalkanoate. + C6:0-Medium-chain length Polyhydroxyalkanoate + C8:0-Medium-chain length Polyhydroxyalkanoate. <=> Medium-chain length Polyhydroxyalkanoate (Total)  (cytosol)

Genes: PP_1408, PP_5004, PP_5005, PP_5003, PP_1914

Subsystem: PHAs Metabolism